Path2Models BMID000000142232: Reactions with no subsystem
Organism: Mycoplasma gallisepticum WI01_2001.043-13-2P
4 reactions and 4 genes.

- CoA + pyruvate + NAD(+) ⇌ NADH(2-) + CO(2) + acetyl-CoA(4-) in the intracellular. pyruvate:NAD+ 2-oxidoreductase (CoA-acetylating) (EC 1.2.1.-, 1.2.1.51, 1.2.4.1, 1.8.1.4, 2.3.1.12), encoded by HFMG01WIA_3527 or HFMG01WIA_3531 or HFMG01WIA_3537 or HFMG01WIA_3543. KEGG R00209.
- CoA + 2-oxoglutarate + NAD(+) ⇌ NADH(2-) + CO(2) + succinyl-CoA(5-) in the intracellular. 2-Oxoglutarate dehydrogenase complex (EC 1.2.1.52, 1.2.4.2, 1.8.1.4, 2.3.1.61), encoded by HFMG01WIA_3527. KEGG R08549.
- 2 H(+) + 2-oxoglutarate + Enzyme N6-(lipoyl)lysine ⇌ CO(2) + [Dihydrolipoyllysine-residue succinyltransferase] S-succinyldihydrolipoyllysine in the intracellular. 2-oxoglutarate:[dihydrolipoyllysine-residue succinyltransferase]-lipoyllysine 2-oxidoreductase (decarboxylating, acceptor-succinylating) (EC 1.2.4.2), encoded by HFMG01WIA_3527. KEGG R01700.
- glycine + L-tyrosine zwitterion + L-aspartate(1-) + L-lysinium(1+) + L-threonine zwitterion + L-isoleucine zwitterion + L-leucine zwitterion + L-valine zwitterion + L-argininium(1+) + L-asparagine zwitterion + glutamate(1-) + L-glutamine zwitterion + L-proline + L-histidine zwitterion + L-alanine zwitterion + L-serine + L-cysteine zwitterion + L-methionine zwitterion + L-phenylalanine + L-tryptophan zwitterion + AMP + GMP(3-) + CMP + UMP(2-) + dAMP + dGMP(2-) + dCMP(2-) + dTMP + glycogen + ATP → ADP + phosphate + biomass in the biomass. BIOMASS_REACTION, no gene assigned.

Genes: HFMG01WIA_3527, HFMG01WIA_3531, HFMG01WIA_3537, HFMG01WIA_3543